Pyruvate metabolism in Lactiplantibacillus plantarum subsp. plantarum
Subsystem of Lactobacillus plantarum subsp. plantarum strain SRCM100434 (Tjmoutinho/Lactobacillus), a genome-scale metabolic model of Lactiplantibacillus plantarum subsp. plantarum. It holds 9 reactions and 18 genes.
The model file names no subsystems; reactions are grouped by the subsystem or pathway that their identifiers have in BiGG, VMH, KEGG or MetaCyc, so a group may be only a fragment of its pathway.

- 2 Cytochrome c3+ + D-Lactate <=> Pyruvate + 2 H+ + 2 Cytochrome c2+ in the cytosol. (R)-Lactate:ferricytochrome-c 2-oxidoreductase (EC 1.1.2.4), encoded by 337330_._19_._peg_._1319 or 337330_._19_._peg_._2335.
- O2 + Phosphate + Pyruvate + H+ => CO2 + H2O2 + Acetylphosphate in the cytosol. Pyruvate:oxygen 2-oxidoreductase (phosphorylating) (EC 1.2.3.3), encoded by 337330_._19_._peg_._2353 or 337330_._19_._peg_._2355 or 337330_._19_._peg_._83 or 337330_._19_._peg_._85 or 337330_._19_._peg_._853.
- H2O + ATP + Pyruvate => Phosphate + AMP + Phosphoenolpyruvate + 3 H+ in the cytosol. ATP:pyruvate,water phosphotransferase (EC 2.7.9.2), encoded by 337330_._19_._peg_._1437.
- NAD + D-Lactate <=> NADH + Pyruvate + H+ in the cytosol. (R)-Lactate:NAD+ oxidoreductase (EC 1.1.1.28), encoded by (337330_._19_._peg_._1319 or 337330_._19_._peg_._2335) or (337330_._19_._peg_._1319 or 337330_._19_._peg_._2335).
- 2 Cytochrome c3+ + L-Lactate <=> Pyruvate + 2 H+ + 2 Cytochrome c2+ in the cytosol. (S)-Lactate:ferricytochrome-c 2-oxidoreductase (EC 1.1.2.3), encoded by 337330_._19_._peg_._1006 or 337330_._19_._peg_._2001 or 337330_._19_._peg_._2144 or 337330_._19_._peg_._2580 or 337330_._19_._peg_._2735.
- Acetyl-CoA + Formate <=> CoA + Pyruvate in the cytosol. Acetyl-CoA:formate C-acetyltransferase (EC 2.3.1.54), encoded by 337330_._19_._peg_._283 or 337330_._19_._peg_._282.
- Oxaloacetate + H+ => CO2 + Pyruvate in the cytosol. oxaloacetate carboxy-lyase (pyruvate-forming) (EC 1.1.1.38, 1.1.1.40, 4.1.1.112), encoded by 337330_._19_._peg_._1585.
- NAD + L-Malate => NADH + CO2 + Pyruvate in the cytosol. (S)-malate:NAD+ oxidoreductase (decarboxylating) (EC 1.1.1.38, 1.1.1.39), encoded by 337330_._19_._peg_._2125.
- NADP + L-Malate => NADPH + CO2 + Pyruvate in the cytosol. (S)-Malate:NADP+ oxidoreductase(oxaloacetate-decarboxylating) (EC 1.1.1.40), encoded by 337330_._19_._peg_._2141.

Genes: 337330_._19_._peg_._2353, 337330_._19_._peg_._2355, 337330_._19_._peg_._83, 337330_._19_._peg_._85, 337330_._19_._peg_._853, 337330_._19_._peg_._1319, 337330_._19_._peg_._2335, 337330_._19_._peg_._1437, 337330_._19_._peg_._1585, 337330_._19_._peg_._1006, 337330_._19_._peg_._2001, 337330_._19_._peg_._2144, 337330_._19_._peg_._2580, 337330_._19_._peg_._2735, 337330_._19_._peg_._2125, 337330_._19_._peg_._2141, 337330_._19_._peg_._283, 337330_._19_._peg_._282